Tyrosine metabolism in Saccharomyces cerevisiae S288C
Subsystem of The Consensus Genome-Scale Metabolic Model of Yeast (hongzhonglu/digital_cell_course), a genome-scale metabolic model of Saccharomyces cerevisiae S288C. It holds 9 reactions and 5 genes.

1. aldehyde dehydrogenase (tryptophol, NAD) (r_0186), EC 1.1.1.-, 1.1.1.1, 1.1.1.284
   H+ + indol-3-ylacetaldehyde + NADH => NAD + tryptophol  (cytoplasm)
   Genes: ADH5 [YBR145W] or SFA1 [YDL168W] or ADH1 [YOL086C]
   Evidence: PMID 12702265
   KEGG R02679; MetaNetX MNXR95724

2. formaldehyde dehydrogenase (r_0443), EC 1.1.1.-, 1.1.1.1, 1.1.1.284
   formaldehyde + glutathione + NAD => H+ + NADH + S-formylglutathione  (cytoplasm)
   Genes: SFA1 [YDL168W]
   MetaNetX MNXR99236

3. tyrosine transaminase (r_1063), EC 2.6.1.39, 2.6.1.57
   3-(4-hydroxyphenyl)pyruvate + L-glutamate <=> 2-oxoglutarate + L-tyrosine  (cytoplasm)
   Genes: ARO8 [YGL202W]
   Evidence: PMID 9491082, 9491083
   KEGG R00734; MetaNetX MNXR105000

4. tyrosine transaminase (r_1065), EC 2.6.1.1
   3-(4-hydroxyphenyl)pyruvate + L-glutamate => 2-oxoglutarate + L-tyrosine  (peroxisome)
   Genes: AAT2 [YLR027C]
   KEGG R00734; MetaNetX MNXR105000

5. acid phosphatase / phosphotransferase (r_4368)
   H2O + O(4)-phospho-L-tyrosine => L-tyrosine + phosphate  (cytoplasm)
   MetaNetX MNXR104998
   Note: added after the Biolog update (PR #149); rhea:30863;O(4)-phospho-L-tyrosine_P Source

6. 4-Hydroxyphenylpyruvate:oxygen oxidoreductase (hydroxylating,decarboxylating) (r_4485), EC 1.13.11.27
   3-(4-hydroxyphenyl)pyruvate + oxygen => CO2 + homogentisate  (cytoplasm)
   KEGG R02521; MetaNetX MNXR94843
   Note: added after the Biolog update (PR #149); rhea:16189;L-tyrosine_N Source

7. Homogentisate:oxygen 1,2-oxidoreductase (decyclizing) (r_4486), EC 1.13.11.5
   oxygen + homogentisate => H+ + 4-maleylacetoacetate  (cytoplasm)
   KEGG R02519; MetaNetX MNXR100628
   Note: added after the Biolog update (PR #149); rhea:15449;L-tyrosine_N Source

8. 4-Maleylacetoacetate cis-trans-isomerase (r_4487), EC 5.2.1.2
   4-maleylacetoacetate => 4-fumarylacetoacetate  (cytoplasm)
   KEGG R03181; MetaNetX MNXR101325
   Note: added after the Biolog update (PR #149); rhea:14817;L-tyrosine_N Source

9. 4-fumarylacetoacetate fumarylhydrolase (r_4488), EC 3.7.1.2
   H2O + 4-fumarylacetoacetate => fumarate + H+ + acetoacetate  (cytoplasm)
   KEGG R01364; MetaNetX MNXR99706
   Note: added after the Biolog update (PR #149); rhea:10244;L-tyrosine_N Source

Genes: ADH5, SFA1, ADH1, ARO8, AAT2